One subsystem of model_PCC7942_SER_SOLARIS (yazid-hoblos/SOLARIS), a genome-scale metabolic model of an organism or community that the file does not name: 19 reactions and 19 genes.
The model file names no subsystems; reactions are grouped by the subsystem or pathway that their identifiers have in BiGG, VMH, KEGG or MetaCyc, so a group may be only a fragment of its pathway.

reaction | equation | compartment | EC | gene rule | PMID
3-deoxy-D-arabino-heptulosonate 7-phosphate synthetase | D-Erythrose 4-phosphate + H2O + Phosphoenolpyruvate → 2-Dehydro-3-deoxy-D-arabino-heptonate 7-phosphate + Phosphate | cytosol | 2.5.1.54 | SYNPCC7942_RS12690 | -
3-dehydroquinate synthase | 2-Dehydro-3-deoxy-D-arabino-heptonate 7-phosphate → 3-Dehydroquinate + Phosphate | cytosol | 4.2.3.4 | SYNPCC7942_RS02670 | -
3-dehydroquinate dehydratase, irreversible | 3-Dehydroquinate ⇌ 3-Dehydroshikimate + H2O | cytosol | 4.2.1.10 | SYNPCC7942_RS04705 | -
Shikimate dehydrogenase | 3-Dehydroshikimate + H+ + NADPH ⇌ NADP+ + Shikimate | cytosol | 1.1.1.25, 1.1.1.282 | SYNPCC7942_RS12540 | -
Shikimate kinase | ATP + Shikimate → ADP + H+ + Shikimate 5-phosphate | cytosol | 2.7.1.71 | SYNPCC7942_RS04605 | -
3-phosphoshikimate 1-carboxyvinyltransferase | Phosphoenolpyruvate + Shikimate 5-phosphate ⇌ 5-O-(1-Carboxyvinyl)-3-phosphoshikimate + Phosphate | cytosol | 2.5.1.19 | SYNPCC7942_RS01180 | -
Chorismate synthase | 5-O-(1-Carboxyvinyl)-3-phosphoshikimate → Chorismate + Phosphate | cytosol | 4.2.3.5 | SYNPCC7942_RS01075 | -
Anthranilate synthase | Chorismate + L-Glutamine → Anthranilate + L-Glutamate + H+ + Pyruvate | cytosol | 4.1.3.27 | SYNPCC7942_RS02040 and SYNPCC7942_RS05145 | -
Anthranilate phosphoribosyltransferase | Anthranilate + 5-Phospho-alpha-D-ribose 1-diphosphate → Diphosphate + N-(5-Phospho-D-ribosyl)anthranilate | cytosol | 2.4.2.18 | SYNPCC7942_RS10765 | -
Phosphoribosylanthranilate isomerase (irreversible) | N-(5-Phospho-D-ribosyl)anthranilate → 1-(2-Carboxyphenylamino)-1-deoxy-D-ribulose 5-phosphate | cytosol | 5.3.1.24 | SYNPCC7942_RS02080 | -
Indole-3-glycerol-phosphate synthase | 1-(2-Carboxyphenylamino)-1-deoxy-D-ribulose 5-phosphate + H+ → C'-(3-Indolyl)-glycerol 3-phosphate + CO2 + H2O | cytosol | 4.1.1.48 | SYNPCC7942_RS06130 | -
Tryptophan synthase (indoleglycerol phosphate) | C'-(3-Indolyl)-glycerol 3-phosphate → Glyceraldehyde 3-phosphate + Indole | cytosol | 4.1.2.8, 4.2.1.20 | SYNPCC7942_RS02095 and SYNPCC7942_RS10880 | -
Tryptophan synthase (indole) | Indole + L-Serine → H2O + L-Tryptophan | cytosol | 4.2.1.122, 4.2.1.20 | SYNPCC7942_RS02095 and SYNPCC7942_RS10880 | -
Tryptophan synthase (indoleglycerol phosphate) | C'-(3-Indolyl)-glycerol 3-phosphate + L-Serine → Glyceraldehyde 3-phosphate + H2O + L-Tryptophan | cytosol | 4.2.1.20 | SYNPCC7942_RS02095 and SYNPCC7942_RS10880 | -
Phenylalanine transaminase | 2-Oxoglutarate + L-Phenylalanine ⇌ L-Glutamate + Phenylpyruvate | cytosol | 2.6.1.57, 2.6.1.5, 2.6.1.9, 2.6.1.1 | SYNPCC7942_RS05290 | -
Tyrosine transaminase | 2-Oxoglutarate + L-Tyrosine ⇌ 3-(4-Hydroxyphenyl)pyruvate + L-Glutamate | cytosol | 2.6.1.57, 2.6.1.5, 2.6.1.9, 2.6.1.1 | SYNPCC7942_RS12930 | -
Chorismate mutase | Chorismate ⇌ Prephenate | cytosol | 5.4.99.5 | SYNPCC7942_RS09720 | -
Prephenate dehydratase | H+ + Prephenate → CO2 + H2O + Phenylpyruvate | cytosol | 4.2.1.91, 4.2.1.51 | SYNPCC7942_RS04540 | -
Prephenate dehydrogenase | NAD+ + Prephenate → 3-(4-Hydroxyphenyl)pyruvate + CO2 + NADH | cytosol | 1.3.1.12 | SYNPCC7942_RS03380 | -

Subsystem: Tyrosine, Tryptophan, and Phenylalanine Metabolism